Path2Models BMID000000141698: Peptidoglycan biosynthesis
Organism: Haemophilus influenzae F3031
13 reactions and 18 genes.
The model assigns no subsystems; reactions are grouped by the KEGG pathway of their KEGG reaction, so a group may be only a fragment of its pathway. Arrows are two-way because the pipeline did not curate directions.

- H(+) + UDP-N-acetylmuramoyl-L-alanyl-D-glutamyl-6-carboxy-L-lysyl-D-alanyl-D-alanine + ADP + phosphate <-> UDP-N-acetylmuramoyl-L-alanyl-D-gamma-glutamyl-meso-2,6-diaminoheptanedioate(4-) + ATP + D-alanyl-D-alanine in the intracellular. UDP-N-acetylmuramoyl-L-alanyl-D-glutamyl-meso-2,6-diaminoheptanedioate:D-alanyl-D-alanine ligase(ADP-forming) (EC 6.3.2.10, 6.3.2.15), encoded by HIBPF11410 or MetaCyc_GJN7_1045_MONOMER.
- H(+) + D-alanyl-D-alanine + ADP + phosphate <-> 2 D-alanine zwitterion + ATP in the intracellular. D-alanine:D-alanine ligase (ADP-forming) (EC 6.3.2.4), encoded by HIBPF11350 or MetaCyc_GJN7_1039_MONOMER.
- H(+) + ADP + UDP-N-acetyl-alpha-D-muramoyl-L-alanyl-gamma-D-glutamyl-L-lysyl-D-alanyl-D-alanine + phosphate <-> ATP + D-alanyl-D-alanine + UDP-N-acetylmuramoyl-L-alanyl-D-gamma-glutamyl-L-lysine(3-) in the intracellular. UDP-N-acetylmuramoyl-L-alanyl-D-glutamyl-L-lysine:alanyl-D-alanine ligase (ADP-forming) (EC 6.3.2.10), encoded by HIBPF11410.
- H(+) + UDP-N-acetylmuramoyl-L-alanyl-D-gamma-glutamyl-meso-2,6-diaminoheptanedioate(4-) + ADP + phosphate <-> ATP + meso-2,6-diaminopimelic acid dizwitterion + UDP-N-acetylmuramoyl-L-alanyl-D-glutamate(4-) in the intracellular. UDP-N-acetylmuramoyl-L-alanyl-D-glutamate:(L)-meso-2,6-diaminoheptanedioate gamma-ligase (ADP-forming) (EC 6.3.2.13), encoded by HIBPF11420 or MetaCyc_GJN7_1046_MONOMER.
- H(+) + ADP + phosphate + UDP-N-acetylmuramoyl-L-alanyl-D-glutamate(4-) <-> UDP-N-acetylmuramoyl-L-alaninate(3-) + ATP + D-glutamate in the intracellular. UDP-N-acetylmuramoyl-L-alanine:D-glutamate ligase(ADP-forming) (EC 6.3.2.9), encoded by HIBPF11390 or MetaCyc_GJN7_1043_MONOMER.
- H(+) + UDP-N-acetylmuramoyl-L-alaninate(3-) + ADP + phosphate <-> ATP + L-alanine zwitterion + UDP-N-acetyl-alpha-D-muramate in the intracellular. UDP-N-acetylmuramate:L-alanine ligase (ADP-forming) (EC 6.3.2.8), encoded by HIBPF11360 or MetaCyc_GJN7_1040_MONOMER.
- H(+) + NADH(2-) + UDP-N-acetyl-3-O-(1-carboxylatovinyl)-alpha-D-glucosamine <-> UDP-N-acetyl-alpha-D-muramate + NAD(+) in the intracellular. UDP-N-acetylmuramate:NADP+ oxidoreductase (EC 1.1.1.158), encoded by HIBPF02120.
- H(+) + UDP-N-acetyl-3-O-(1-carboxylatovinyl)-alpha-D-glucosamine + NADPH <-> NADP(+) + UDP-N-acetyl-alpha-D-muramate in the intracellular. UDP-N-acetylmuramate:NADP+ oxidoreductase (EC 1.1.1.158), encoded by HIBPF02120 or MetaCyc_GJN7_200_MONOMER.
- H(+) + undecaprenyldiphosphonato-N-acetyl-(N-acetylglucosaminyl)muramoyl-L-alanyl-gamma-D-glutamyl-L-lysyl-D-alanyl-D-alanine + UDP <-> undecaprenyldiphosphonato-N-acetylmuramoyl-L-alanyl-D-gamma-glutamyl-L-lysyl-D-alanyl-D-alanine + UDP-N-acetyl-alpha-D-glucosamine(2-) in the intracellular. UDP-N-acetyl-D-glucosamine:N-acetyl-alpha-D-muramyl(oyl-L-Ala-gamma-D-Glu-L-Lys-D-Ala-D-Ala)-diphosphoundecaprenol 4-beta-N-acetylglucosaminlytransferase (EC 2.4.1.227), encoded by HIBPF11370.
- undecaprenyldiphosphonato-N-acetylmuramoyl-L-alanyl-D-gamma-glutamyl-L-lysyl-D-alanyl-D-alanine + UMP(2-) <-> UDP-N-acetyl-alpha-D-muramoyl-L-alanyl-gamma-D-glutamyl-L-lysyl-D-alanyl-D-alanine + ditrans,octacis-undecaprenyl phosphate in the intracellular. UDPMurAc(oyl-L-Ala-D-gamma-Glu-L-Lys-D-Ala-D-Ala):undecaprenyl-phosphate phospho-N-acetylmuramoyl-pentapeptide-transferase (EC 2.7.8.13), encoded by HIBPF11400.
- UDP-N-acetylmuramoyl-L-alanyl-D-glutamyl-6-carboxy-L-lysyl-D-alanyl-D-alanine + ditrans,octacis-undecaprenyl phosphate <-> N-acetylmuramoyl-L-alanyl-D-glutamyl-meso-2,6-diaminopimelyl-D-alanyl-D-alanine-diphosphoundecaprenol + UMP(2-) in the intracellular. UDP-N-acetylmuramoyl-L-alanyl-gamma-D-glutamyl-meso-2,6-diaminopimeloyl-D-alanyl-D-alanine:undecaprenyl-phosphate phospho-N-acetylmuramoyl-pentapeptide-transferase (EC 2.7.8.13), encoded by HIBPF11400 or MetaCyc_GJN7_1044_MONOMER.
- H(+) + N-acetylmuramoyl-L-alanyl-D-glutamyl-meso-2,6-diaminopimelyl-D-alanyl-D-alanine-diphosphoundecaprenyl-N-acetylglucosamine + UDP <-> N-acetylmuramoyl-L-alanyl-D-glutamyl-meso-2,6-diaminopimelyl-D-alanyl-D-alanine-diphosphoundecaprenol + UDP-N-acetyl-alpha-D-glucosamine(2-) in the intracellular. UDP-N-acetyl-D-glucosamine:undecaprenyl-diphospho-N-acetylmuramoyl-L-alanyl-gamma-D-glutamyl-meso-2,6-diaminopimeloyl-D-alanyl-D-alanine 4-beta-N-acetylglucosaminlytransferase (EC 2.4.1.227), encoded by HIBPF11370 or MetaCyc_GJN7_1041_MONOMER.
- UDP-N-acetyl-alpha-D-glucosamine(2-) + phosphoenolpyruvate <-> UDP-N-acetyl-3-O-(1-carboxylatovinyl)-alpha-D-glucosamine + phosphate in the intracellular. Phosphoenolpyruvate:UDP-N-acetyl-D-glucosamine 1-carboxyvinyl-transferase (EC 2.5.1.7), encoded by HIBPF11860 or MetaCyc_GJN7_1086_MONOMER.